SRR9205701.asm1 (Gibbons-Lab/2021_microbiome_course_data): Alanine and Aspartate Metabolism
Organism: an organism or community that the file does not name
9 reactions and 10 genes.
The model file names no subsystems; reactions are grouped by the subsystem or pathway that their identifiers have in BiGG, VMH, KEGG or MetaCyc, so a group may be only a fragment of its pathway.

1. Alanine racemase (ALAR), EC 5.1.1.1
   L-Alanine ⇌ D-Alanine  (cytosol)
   Genes: k141_70_40 or k141_71_167

2. L-alanine transaminase (ALATA_L), EC 2.6.1.2
   2-Oxoglutarate + L-Alanine ⇌ L-Glutamate + Pyruvate  (cytosol)
   Genes: k141_21_157

3. Aspartate transaminase (ASPTA), EC 2.6.1.1
   2-Oxoglutarate + L-Aspartate ⇌ L-Glutamate + Oxaloacetate  (cytosol)
   Genes: k141_21_157 or k141_36_24 or k141_36_40

4. L-asparaginase (ASNNpp), EC 3.5.1.1, 3.5.1.38, 3.5.5.4
   L-Asparagine + H2O → L-Aspartate + Ammonium  (periplasm)
   Genes: k141_28_23

5. L-asparaginase (ASNN), EC 3.5.1.1, 3.5.1.38, 3.5.5.4
   L-Asparagine + H2O → L-Aspartate + Ammonium  (cytosol)
   Genes: k141_28_23 or k141_32_49

6. Asparagine synthase (glutamine-hydrolysing) (ASNS1), EC 6.3.5.4
   L-Aspartate + ATP + L-Glutamine + H2O → AMP + L-Asparagine + L-Glutamate + H+ + Diphosphate  (cytosol)
   Genes: k141_11_36 or k141_32_49

7. Asparagine synthetase (ASNS2), EC 6.3.1.1, 6.3.5.4
   L-Aspartate + ATP + Ammonium → AMP + L-Asparagine + H+ + Diphosphate  (cytosol)
   Genes: k141_11_36

8. L-aspartate oxidase (ASPO1), EC 1.4.3.16, 1.4.3.2
   L-Aspartate + H2O + O2 → Hydrogen peroxide + Ammonium + Oxaloacetate  (cytosol)
   Genes: k141_44_33

9. L-aspartase (ASPT), EC 4.3.1.1
   L-Aspartate → Fumarate + Ammonium  (cytosol)
   Genes: k141_71_175

Genes: k141_70_40, k141_71_167, k141_21_157, k141_28_23, k141_32_49, k141_11_36, k141_44_33, k141_71_175, k141_36_24, k141_36_40